model (segrelab/GEM-hot1a3): Sulfur metabolism
Organism: an organism or community that the file does not name
6 reactions and 10 genes.
The model file names no subsystems; reactions are grouped by the subsystem or pathway that their identifiers have in BiGG, VMH, KEGG or MetaCyc, so a group may be only a fragment of its pathway.

reaction | equation | compartment | EC | gene rule | PMID
rxn01416_c0: thiosulfate:cyanide sulfurtranserase | HCN + H2S2O3 <=> H+ + Sulfite + Thiocyanate | cytosol | 2.8.1.1 | ACZ81_RS00320 | -
rxn00383_c0: Sulfite:oxygen oxidoreductase | H2O + O2 + Sulfite => H2O2 + Sulfate + H+ | cytosol | 1.8.3.1 | ACZ81_RS18495 | -
rxn00623_c0: hydrogen-sulfide:NADP+ oxidoreductase | 3 NADPH + 3 H+ + Sulfite => 3 H2O + 3 NADP + H2S | cytosol | 1.8.2.2, 1.8.1.2 | ACZ81_RS16285 and ACZ81_RS16290 | -
rxn00360_c0: 3'-Phospho-5'-adenylyl sulfate 3'-phosphohydrolase | H2O + 3-phosphoadenylylsulfate => Phosphate + APS | cytosol | 3.1.3.7 | ACZ81_RS06085 and ACZ81_RS19370 | -
rxn05256_c0: AMP,sulfite:thioredoxin-disulfide oxidoreductase(adenosine-5'-phosphosulfate-forming) | APS + trdrd => AMP + H+ + Sulfite + trdox | cytosol | 1.8.4.10 | ACZ81_RS16280 | -
rxn05239_c0: adenosine 3',5'-bisphosphate,sulfite:oxidized-thioredoxin oxidoreductase (3'-phosphoadenosine-5'-phosphosulfate -forming) | 3-phosphoadenylylsulfate + trdrd => Adenosine 3-5-bisphosphate + H+ + Sulfite + trdox | cytosol | 1.8.4.8 | (ACZ81_RS02285 and ACZ81_RS10785 and ACZ81_RS06245) or ACZ81_RS16280 | -

Genes: ACZ81_RS18495, ACZ81_RS16280, ACZ81_RS00320, ACZ81_RS06085, ACZ81_RS19370, ACZ81_RS02285, ACZ81_RS10785, ACZ81_RS06245, ACZ81_RS16285, ACZ81_RS16290